Pathway: Glycine, serine and threonine metabolism - Chlamydia trachomatis IU888
KEGG pathway ctra00260
Organism: Chlamydia trachomatis IU888 (Prokaryotes > Bacteria > Chlamydiota > Chlamydia)
Projected from a reference pathway through KEGG orthologs, so not all of it need apply to this organism.
Class: Metabolism > Amino acid metabolism

[Reactions]
L-Aspartate => 4-Phospho-L-aspartate. ATP + L-Aspartate <=> ADP + 4-Phospho-L-aspartate (R00480, EC 2.7.2.4). Catalysed by aspartate kinase: lysC (BN442_3651).
4-Phospho-L-aspartate => L-Aspartate 4-semialdehyde. L-Aspartate 4-semialdehyde + Orthophosphate + NADP+ <=> 4-Phospho-L-aspartate + NADPH + H+ (R02291, EC 1.2.1.11). Catalysed by aspartate-semialdehyde dehydrogenase: asd (BN442_3661).
Glycine <=> L-Serine. 5,10-Methylenetetrahydrofolate + Glycine + H2O <=> Tetrahydrofolate + L-Serine (R00945, EC 2.1.2.1). Catalysed by glycine hydroxymethyltransferase: glyA (BN442_4381).
Dihydrolipoylprotein => Lipoylprotein. Dihydrolipoylprotein + NAD+ <=> Lipoylprotein + NADH + H+ (R03815, EC 1.8.1.4). Catalysed by dihydrolipoyl dehydrogenase: lpdA (BN442_5651).
L-Serine => Phosphatidylserine. CDP-diacylglycerol + L-Serine <=> CMP + Phosphatidylserine (R01800, EC 2.7.8.8). Catalysed by CDP-diacylglycerol---serine O-phosphatidyltransferase: pssA (BN442_8391).
L-Serine => L-Tryptophan. L-Serine + Indoleglycerol phosphate <=> L-Tryptophan + D-Glyceraldehyde 3-phosphate + H2O (R02722, EC 4.2.1.20). Catalysed by tryptophan synthase alpha chain: trpA (BN442_1701); tryptophan synthase beta chain: trpB (BN442_1691).
2-Phospho-D-glycerate <=> 3-Phospho-D-glycerate (R01518, EC 5.4.2.11). Catalysed by 2,3-bisphosphoglycerate-dependent phosphoglycerate mutase: pgmA (BN442_7321).

[Other genes on the map]
gcsH (BN442_2821): glycine cleavage system H protein [K02437]
